Steroid degradation - Neomoorella thermoacetica DSM 521
KEGG pathway mtho00984
Organism: Neomoorella thermoacetica DSM 521 (Prokaryotes > Bacteria > Clostridia > Neomoorella)
Projected from a reference pathway through KEGG orthologs, so not all of it need apply to this organism.
Class: Metabolism > Xenobiotics biodegradation and metabolism

## Reactions
* 4-Hydroxy-2-oxohexanoic acid => Pyruvate + Propanal. Propanal + Pyruvate <=> 4-Hydroxy-2-oxohexanoic acid (R05298, EC 4.1.3.43). Catalysed by 4-hydroxy-2-oxovalerate/4-hydroxy-2-oxohexanoate aldolase: MOTHE_c17890.
* Propanal <=> Propanoyl-CoA. Propanal + NAD+ + CoA <=> Propanoyl-CoA + NADH + H+ (R09097, EC 1.2.1.87). Catalysed by acetaldehyde/propanal dehydrogenase: MOTHE_c17900.
